Phosphatidylcholine Biosynthesis PC(20:3(8Z,11Z,14Z)/22:4(7Z,10Z,13Z,16Z)) (SMP0080781, PW081797)

Organism: Bos taurus
Category: Metabolic
Propagated by homology from PW015573

Summary
Phosphatidylcholines (PC) are a class of phospholipids that incorporate a phosphocholine headgroup into a diacylglycerol backbone. They are the most abundant phospholipid in eukaryotic cell membranes and has both structural and signalling roles. In eukaryotes, there exist two phosphatidylcholine biosynthesis pathways: the Kennedy pathway and the methylation pathway. The Kennedy pathway begins with the direct phosphorylation of free choline into phosphocholine followed by conversion into CDP-choline and subsequently phosphatidylcholine. It is the major synthesis route in animals. The methylation pathway involves the 3 successive methylations of phosphatidylethanolamine to form phosphatidylcholine. The first reaction of the Kennedy pathway involves the cytosol-localized enzyme choline/ethanolamine kinase catalyzing the conversion of choline into phosphocholine. Second, choline-phosphate cytidylyltransferase, localized to the endoplasmic reticulum membrane, catalyzes the conversion of phosphocholine to CDP-choline. Last, choline/ethanolaminephosphotransferase catalyzes phosphatidylcholine biosynthesis from CDP-choline. It requires either magnesium or manganese ions as cofactors. A parallel Kennedy pathway forms phosphatidylethanolamine from ethanolamine - the only difference being a different enzyme, ethanolamine-phosphate cytidylyltransferase, catalyzing the second step. Phosphatidylethanolamine is also synthesized from phosphatidylserine in the mitochondrial membrane by phosphatidylserine decarboxylase. Phosphatidylethanolamine funnels into the methylation pathway in which phosphatidylethanolamine N-methyltransferase (PEMT) then catalyzes three sequential N-methylation steps to convert phosphatidylethanolamine to phosphatidylcholine. PEMT uses S-adenosyl-L-methionine as a methyl donor.

Steps
1. PS(20:3(8Z,11Z,14Z)/22:4(7Z,10Z,13Z,16Z)) => PE(20:3(8Z,11Z,14Z)/22:4(7Z,10Z,13Z,16Z)) + Carbon dioxide; catalysed by Phosphatidylserine decarboxylase proenzyme, mitochondrial (PISD)
2. Transport: PE(20:3(8Z,11Z,14Z)/22:4(7Z,10Z,13Z,16Z)) [Mitochondrial Inner Membrane] => PE(20:3(8Z,11Z,14Z)/22:4(7Z,10Z,13Z,16Z)) [Mitochondrial membrane]
3. Transport: PE(20:3(8Z,11Z,14Z)/22:4(7Z,10Z,13Z,16Z)) [Endoplasmic Reticulum Membrane] => PE(20:3(8Z,11Z,14Z)/22:4(7Z,10Z,13Z,16Z)) [Mitochondrial membrane]
4. PE(20:3(8Z,11Z,14Z)/22:4(7Z,10Z,13Z,16Z)) + S-Adenosylmethionine => S-Adenosylhomocysteine + PE-NMe(20:3(8Z,11Z,14Z)/22:4(7Z,10Z,13Z,16Z)); catalysed by Phosphatidylethanolamine N-methyltransferase (PEMT)
5. PE-NMe(20:3(8Z,11Z,14Z)/22:4(7Z,10Z,13Z,16Z)) + S-Adenosylmethionine => S-Adenosylhomocysteine + PE-NMe2(20:3(8Z,11Z,14Z)/22:4(7Z,10Z,13Z,16Z)); catalysed by Phosphatidylethanolamine N-methyltransferase (PEMT); EC 2.1.1.71
6. PE-NMe2(20:3(8Z,11Z,14Z)/22:4(7Z,10Z,13Z,16Z)) + S-Adenosylmethionine => S-Adenosylhomocysteine + PC(20:3(8Z,11Z,14Z)/22:4(7Z,10Z,13Z,16Z)); catalysed by Phosphatidylethanolamine N-methyltransferase (PEMT); EC 2.1.1.71
7. Transport: PC(20:3(8Z,11Z,14Z)/22:4(7Z,10Z,13Z,16Z)) [Endoplasmic Reticulum Membrane] => PC(20:3(8Z,11Z,14Z)/22:4(7Z,10Z,13Z,16Z)) [Mitochondrial membrane]
8. Ethanolamine + Adenosine triphosphate => Adenosine diphosphate + Hydrogen Ion + O-Phosphoethanolamine; catalysed by Choline kinase alpha (CHKA); EC 2.7.1.82
9. Cytidine triphosphate + O-Phosphoethanolamine => CDP-Ethanolamine + Pyrophosphate; catalysed by Ethanolamine-phosphate cytidylyltransferase (PCYT2); EC 2.7.7.14
10. CDP-Ethanolamine + DG(20:3(8Z,11Z,14Z)/22:4(7Z,10Z,13Z,16Z)/0:0) => Cytidine monophosphate + PE(20:3(8Z,11Z,14Z)/22:4(7Z,10Z,13Z,16Z)); catalysed by Ethanolaminephosphotransferase 1 (SELENOI)
11. Choline + Adenosine triphosphate => Adenosine diphosphate + Phosphorylcholine; catalysed by Choline kinase alpha (CHKA)
12. Cytidine triphosphate + Phosphorylcholine => CDP-Choline + Pyrophosphate; catalysed by Ethanolamine-phosphate cytidylyltransferase (PCYT2); EC 2.7.7.15
13. CDP-Choline + DG(20:3(8Z,11Z,14Z)/22:4(7Z,10Z,13Z,16Z)/0:0) => Cytidine monophosphate + Hydrogen Ion + PC(20:3(8Z,11Z,14Z)/22:4(7Z,10Z,13Z,16Z)); catalysed by Ethanolaminephosphotransferase 1 (SELENOI)

Proteins
Phosphatidylethanolamine N-methyltransferase (PEMT, Q7YRH6); Phosphatidylserine decarboxylase proenzyme, mitochondrial (PISD, Q58DH2); Ethanolamine-phosphate cytidylyltransferase (PCYT2, Q5EA75); Choline kinase alpha (CHKA, F1MI39); Ethanolaminephosphotransferase 1 (SELENOI, Q17QM4)

Metabolites
Adenosine diphosphate; Adenosine triphosphate; CDP-Choline; CDP-Ethanolamine; Carbon dioxide; Choline; Cytidine monophosphate; Cytidine triphosphate; DG(20:3(8Z,11Z,14Z)/22:4(7Z,10Z,13Z,16Z)/0:0); Ethanolamine; Hydrogen Ion; O-Phosphoethanolamine; PC(20:3(8Z,11Z,14Z)/22:4(7Z,10Z,13Z,16Z)); PE(20:3(8Z,11Z,14Z)/22:4(7Z,10Z,13Z,16Z)); PE-NMe(20:3(8Z,11Z,14Z)/22:4(7Z,10Z,13Z,16Z)); PE-NMe2(20:3(8Z,11Z,14Z)/22:4(7Z,10Z,13Z,16Z)); PS(20:3(8Z,11Z,14Z)/22:4(7Z,10Z,13Z,16Z)); Phosphorylcholine; Pyrophosphate; S-Adenosylhomocysteine; S-Adenosylmethionine